Alanine, aspartate and glutamate metabolism in an organism or community that the file does not name
Subsystem of SRR9274690.asm1 (Gibbons-Lab/2021_microbiome_course_data), a genome-scale metabolic model of an organism or community that the file does not name. It holds 3 reactions and 2 genes.
The model file names no subsystems; reactions are grouped by the subsystem or pathway that their identifiers have in BiGG, VMH, KEGG or MetaCyc, so a group may be only a fragment of its pathway.

- 2-Oxoglutarate + Beta-Alanine <=> L-Glutamate + Malonate semialdehyde in the cytosol. 3-Aminopropanoate 2-oxoglutarate aminotransferase, encoded by k141_30_14.
- H+ + Malonate semialdehyde <=> Acetaldehyde + CO2 in the cytosol. MSADC, no gene assigned.
- L-Aspartate + H+ => L-Alanine + CO2 in the cytosol. Aspartate 4-decarboxylase (EC 4.1.1.12), encoded by k141_83_204.

Genes: k141_30_14, k141_83_204